(04.1) Redox and phosphate metabolsim in an organism or community that the file does not name
Subsystem of Model Exported from COBRA Toolbox (Porthmeus/MeMoMe), a genome-scale metabolic model of an organism or community that the file does not name. It holds 3 reactions.

reaction | equation | compartment | EC | gene rule | PMID
ATP:NAD+ 2'-phosphotransferase | ATP + NAD -> NADP + ADP + H+ | cytosol | 2.7.1.23 | - | -
NAD kinase (dTTP) | NAD + TTP -> NADP + H+ + dTDP | cytosol | 2.7.1.23 | - | -
Pyrophosphate phosphohydrolase | H2O + PPi -> 2 Phosphate + H+ | cytosol | 3.6.1.1 | - | -